Arnold2014_fum2_Cold_Loopless_tpt2 (HAHerrmann/FluxSamplingCol0Fum2): maintenance
Organism: Arabidopsis thaliana
3 reactions.

1. Maintenance (NGAM_c)
   H2O, water + ATP -> H+, proton + ADP + Orthophosphate  (cytosol) Closed in the default model.

2. Maintenance (NGAM_h)
   ATP + H2O, water -> Orthophosphate + ADP + H+, proton  (chloroplast) Closed in the default model.

3. Maintenance (NGAM_m)
   H2O, water + ATP -> H+, proton + ADP + Orthophosphate  (mitochondrion) Closed in the default model.